Path2Models BMID000000140362: Riboflavin metabolism
Organism: Rhodococcus sp. (strain RHA1)
13 reactions and 34 genes.
The model assigns no subsystems; reactions are grouped by the KEGG pathway of their KEGG reaction, so a group may be only a fragment of its pathway. Arrows are two-way because the pipeline did not curate directions.

- H(+) + ATP + flavin mononucleotide <-> diphosphate(3-) + FAD in the intracellular. ATP:FMN adenylyltransferase (EC 2.7.7.2), encoded by RHA1_ro06653 or MetaCyc_GJJ1_6650_MONOMER. KEGG R00161.
- 3 H2O + GTP <-> 2 H(+) + diphosphate(3-) + formate + 2,5-diamino-4-hydroxy-6-(5-phosphonatoribosylamino)pyrimidine(3-) in the intracellular. GTP 7,8-8,9-dihydrolase (diphosphate-forming) (EC 3.5.4.25), encoded by RHA1_ro07170 or RHA1_ro11048 or RHA1_ro11307 or MetaCyc_GJJ1_8935_MONOMER or MetaCyc_GJJ1_9194_MONOMER or MetaCyc_GJJ1_7166_MONOMER. KEGG R00425.
- H(+) + H2O + 2,5-diamino-4-hydroxy-6-(5-phosphonatoribosylamino)pyrimidine(3-) <-> NH4(+) + 5-amino-6-(5-phospho-D-ribosylamino)uracil in the intracellular. 2,5-Diamino-6-hydroxy-4-(5-phosphoribosylamino)-pyrimidine 2-aminohydrolase (EC 3.5.4.26), encoded by RHA1_ro07168 or MetaCyc_GJJ1_7164_MONOMER. KEGG R03459.
- H(+) + 5-amino-6-(5-phospho-D-ribosylamino)uracil + NADPH <-> 5-amino-6-(5-phospho-D-ribitylamino)uracil + NADP(+) in the intracellular. 5-amino-6-(5-phosphoribitylamino)uracil:NADP+ 1'-oxidoreductase (EC 1.1.1.193), encoded by RHA1_ro06865 or RHA1_ro07168 or MetaCyc_GJJ1_7164_MONOMER. KEGG R03458.
- 5-amino-6-(D-ribitylamino)uracil + phosphate <-> 5-amino-6-(5-phospho-D-ribitylamino)uracil + H2O in the intracellular. R07280 (EC 3.1.3.-), no gene assigned. KEGG R07280.
- 2 H(+) + flavin mononucleotide + NADPH <-> FMNH2 + NADP(+) in the intracellular. FMNH2:NADP+ oxidoreductase (EC 1.5.1.-, 1.5.1.29, 1.5.1.38, 1.5.1.39), encoded by RHA1_ro01755 or MetaCyc_GJJ1_8366_MONOMER or MetaCyc_GJJ1_1753_MONOMER or MetaCyc_GJJ1_1754_MONOMER or MetaCyc_GJJ1_3848_MONOMER or MetaCyc_GJJ1_4060_MONOMER or MetaCyc_GJJ1_6433_MONOMER. KEGG R05706.
- 5,6-dimethylbenzimidazole + H2O + D-erythrose 4-phosphate(2-) <-> FMNH2 + dioxygen in the intracellular. R09083 (EC 1.14.99.40), encoded by RHA1_ro06424. KEGG R09083.
- 2 H(+) + NADH(2-) + flavin mononucleotide <-> FMNH2 + NAD(+) in the intracellular. FMNH2:NAD+ oxidoreductase (EC 1.5.1.-, 1.5.1.29, 1.5.1.39, 1.5.1.41, 1.5.1.42), encoded by RHA1_ro01755 or MetaCyc_GJJ1_385_MONOMER or MetaCyc_GJJ1_533_MONOMER or MetaCyc_GJJ1_1788_MONOMER or MetaCyc_GJJ1_2482_MONOMER or MetaCyc_GJJ1_2677_MONOMER or MetaCyc_GJJ1_3868_MONOMER. KEGG R05705.
- H(+) + 1-deoxy-L-glycero-tetrulose 4-phosphate + formate <-> D-ribulose 5-phosphate(2-) in the intracellular. D-ribulose 5-phosphate formate-lyase (L-3,4-dihydroxybutan-2-one 4-phosphate-forming) (EC 4.1.99.12), encoded by RHA1_ro07170 or RHA1_ro11048 or MetaCyc_GJJ1_8363_MONOMER or MetaCyc_GJJ1_532_MONOMER or MetaCyc_GJJ1_2751_MONOMER. KEGG R07281.
- H(+) + flavin mononucleotide + ADP <-> riboflavin + ATP in the intracellular. ATP:riboflavin 5'-phosphotransferase (EC 2.7.1.26), encoded by RHA1_ro06653 or MetaCyc_GJJ1_6650_MONOMER. KEGG R00549.
- H(+) + riboflavin + 5-amino-6-(D-ribitylamino)uracil <-> H(+) + 2 6,7-dimethyl-8-(1-D-ribityl)lumazine in the intracellular. 6,7-Dimethyl-8-(1-D-ribityl)lumazine:6,7-dimethyl-8-(1-D-ribityl)lumazine 2,3-butanediyltransferase (EC 2.5.1.9), encoded by RHA1_ro07169 or MetaCyc_GJJ1_1630_MONOMER or MetaCyc_GJJ1_7165_MONOMER or MetaCyc_GJJ1_7167_MONOMER. KEGG R00066.
- H(+) + 6,7-dimethyl-8-(1-D-ribityl)lumazine + 2 H2O + phosphate <-> H(+) + 1-deoxy-L-glycero-tetrulose 4-phosphate + 5-amino-6-(D-ribitylamino)uracil in the intracellular. 5-amino-6-(D-ribitylamino)uracil butanedionetransferase (EC 2.5.1.78, 2.5.1.9), encoded by RHA1_ro01631 or RHA1_ro07171 or MetaCyc_GJJ1_7167_MONOMER. KEGG R04457.
- H(+) + CDP + flavin mononucleotide <-> riboflavin + CTP(3-) in the intracellular. CTP:riboflavin 5'-phosphotransferase (EC 2.7.1.161), encoded by RHA1_ro06653. KEGG R08574.

Genes: RHA1_ro07170, RHA1_ro11048, MetaCyc_GJJ1_8363_MONOMER, MetaCyc_GJJ1_532_MONOMER, MetaCyc_GJJ1_2751_MONOMER, RHA1_ro06653, MetaCyc_GJJ1_6650_MONOMER, RHA1_ro11307, MetaCyc_GJJ1_8935_MONOMER, MetaCyc_GJJ1_9194_MONOMER, MetaCyc_GJJ1_7166_MONOMER, RHA1_ro07168, MetaCyc_GJJ1_7164_MONOMER, RHA1_ro06865, RHA1_ro01631, RHA1_ro07171, MetaCyc_GJJ1_7167_MONOMER, RHA1_ro07169, MetaCyc_GJJ1_1630_MONOMER, MetaCyc_GJJ1_7165_MONOMER, RHA1_ro01755, MetaCyc_GJJ1_8366_MONOMER, MetaCyc_GJJ1_1753_MONOMER, MetaCyc_GJJ1_1754_MONOMER, MetaCyc_GJJ1_3848_MONOMER, MetaCyc_GJJ1_4060_MONOMER, MetaCyc_GJJ1_6433_MONOMER, RHA1_ro06424, MetaCyc_GJJ1_385_MONOMER, MetaCyc_GJJ1_533_MONOMER, MetaCyc_GJJ1_1788_MONOMER, MetaCyc_GJJ1_2482_MONOMER, MetaCyc_GJJ1_2677_MONOMER, MetaCyc_GJJ1_3868_MONOMER